Methionine Metabolism in Limosilactobacillus reuteri
Subsystem of Lreu_100_23 (Lactobacillus_reuteri_MM41A_GEM), a genome-scale metabolic model of Limosilactobacillus reuteri. It holds 17 reactions and 21 genes.
The model file names no subsystems; reactions are grouped by the subsystem or pathway that their identifiers have in BiGG, VMH, KEGG or MetaCyc, so a group may be only a fragment of its pathway.

1. Methionine transaminase, EC 2.6.1.5, 2.6.1.57
   4-Methylthio-2-oxobutanoate + L-Glutamate ⇌ 2-Oxoglutarate + H+ + L-Methionine  (cytosol)
   Genes: LREU23DRAFT_RS07710

2. Methionine adenosyltransferase, EC 2.5.1.6
   ATP + H2O + L-Methionine → S-Adenosyl-L-methionine + Phosphate + Diphosphate  (cytosol)
   Genes: LREU23DRAFT_RS02090

3. Homocysteine S-methyltransferase, EC 2.1.1.-, 2.1.1.10
   S-Adenosyl-L-methionine + L-Homocysteine → S-Adenosyl-L-homocysteine + H+ + L-Methionine  (cytosol)
   Genes: LREU23DRAFT_RS10590 or LREU23DRAFT_RS00170

4. S-adenosylhomocysteine nucleosidase, EC 3.2.2.9
   S-Adenosyl-L-homocysteine + H2O → Adenine + S-Ribosyl-L-homocysteine  (cytosol)
   Genes: LREU23DRAFT_RS10675

5. S-ribosylhomocysteine cleavage enzyme, EC 4.4.1.21
   S-Ribosyl-L-homocysteine → 4,5-dihydroxy-2,3-pentanedione + L-Homocysteine  (cytosol)
   Genes: LREU23DRAFT_RS04015

6. O-Acetyl-L-homoserine acetate-lyase (adding methanethiol), EC 2.5.1.49
   O Acetyl L homoserine + Hydrogen sulfide ⇌ Acetate + H+ + L-Homocysteine  (cytosol)
   Genes: LREU23DRAFT_RS05190

7. Cystathionine beta synthase, EC 4.2.1.22
   L-Homocysteine + L-Serine → L-Cystathionine + H2O  (cytosol)
   Genes: LREU23DRAFT_RS03760

8. Cystathionine g lyase, EC 4.4.1.1
   L-Cystathionine + H2O → 2-Oxobutanoate + L-Cysteine + Ammonium  (cytosol)
   Genes: lp_3517_missing or LREU23DRAFT_RS09070

9. O-succinylhomoserine lyase (L-cysteine), EC 2.5.1.48
   L-Cysteine + O-Succinyl-L-homoserine → L-Cystathionine + H+ + Succinate  (cytosol)
   Genes: LREU23DRAFT_RS09070

10. Cystathionine b-lyase, EC 4.4.1.8
   L-Cystathionine + H2O → L-Homocysteine + Ammonium + Pyruvate  (cytosol)
   Genes: (LREU23DRAFT_RS09070 or (b3008_missing or LREU23DRAFT_RS05390)) or (LREU23DRAFT_RS09070 or lp_3517_missing)

11. Homocysteine Methyltransferase, EC 2.1.1.10
   L-Homocysteine + S-Methyl-L-methionine → H+ + 2 L-Methionine  (cytosol)
   Genes: LREU23DRAFT_RS00170

12. Methionine g lyase, EC 4.4.1.11
   H2O + L-Methionine → 2-Oxobutanoate + Methanethiol + Ammonium  (cytosol)
   Genes: LREU23DRAFT_RS09070

13. 5-methyltetrahydropteroyltriglutamate-homocysteine S-methyltransferase, EC 2.1.1.14
   L-Homocysteine + 5-Methyltetrahydropteroyltri-L-glutamate → Tetrahydropteroyltri-L-glutamate + L-Methionine  (cytosol)
   Genes: LREU23DRAFT_RS05170 or LAR_RS05845_missing

14. Homoserine O trans acetylase, EC 2.3.1.31
   Acetyl-CoA + L-Homoserine ⇌ O Acetyl L homoserine + Coenzyme A  (cytosol)
   Genes: LREU23DRAFT_RS04765

15. Homoserine O-succinyltransferase, EC 2.3.1.46
   L-Homoserine + Succinyl-CoA → Coenzyme A + O-Succinyl-L-homoserine  (cytosol)
   Genes: LREU23DRAFT_RS04765

16. L-methionine-S-oxide reductase, EC 1.8.4.11, 1.8.4.13, 1.8.4.14
   L-Methionine Sulfoxide + Reduced thioredoxin → H2O + L-Methionine + Oxidized thioredoxin  (cytosol)
   Genes: (b3551_missing and b2582_missing) or (b2582_missing and LREU23DRAFT_RS01565) or (b3781_missing and LREU23DRAFT_RS01565) or (b3551_missing and b3781_missing)

17. L-methionine-R-sulfoxide reductase, EC 1.8.4.11, 1.8.4.13, 1.8.4.14
   L-methionine-R-sulfoxide + Reduced thioredoxin → H2O + L-Methionine + Oxidized thioredoxin  (cytosol)
   Genes: (b1832_missing and b3781_missing) or (b2582_missing and LREU23DRAFT_RS06460) or (b3781_missing and LREU23DRAFT_RS06460) or (b1832_missing and b2582_missing)